Glycerophospholipid metabolism in Bacillus vallismortis DV1-F-3 (part 2 of 2)
Subsystem of AGORA 1.03 Bacillus vallismortis DV1-F-3, a genome-scale metabolic model of Bacillus vallismortis DV1-F-3. It holds 182 reactions and 35 genes.

reaction | equation | compartment | EC | gene rule | PMID
anteisoheptadecanoyl-UDP-glucosyltransferase (monoglucosyl) | 1,2-Dianteisoheptadecanoyl-sn-glycerol + UDPglucose ⇌ H+ + Monoglucosyl-1,2 dianteisoheptadecanoylglycerol + UDP | cytosol | - | g.23549.CDS.362 or g.23549.CDS.2348 | -
anteisoheptadecanoyl-UDP-glucosyltransferase (diglucosyl) | Monoglucosyl-1,2 dianteisoheptadecanoylglycerol + UDPglucose ⇌ Diglucosyl-1,2 dianteisoheptadecanoylglycerol + H+ + UDP | cytosol | - | g.23549.CDS.362 or g.23549.CDS.2348 | -
anteisoheptadecanoyl-Diacylglycerol kinase | 1,2-Dianteisoheptadecanoyl-sn-glycerol + ATP → ADP + H+ + 1,2-dianteisoheptadecanoyl-sn-glycerol 3-phosphate (14-methyl-hexadecanoyl, anteiso-C17) | cytosol | - | g.23549.CDS.3513 | -
isotetradecanoyl-glycerol-3-phosphate O-acyltransferase | Glycerol 3-phosphate + H+ + fa1coa,Iso-C14:0 CoA Isotetradecanoyl-CoA → 1-isotetradecanoyl-sn-glycerol 3-phosphate (12-methyl-tridecanoyl, iso-C14) + CoA | cytosol | - | (g.23549.CDS.338 or g.23549.CDS.632) and g.23549.CDS.1031 | -
isotetradecanoyl-1-acylglycerol-3-phosphate O-acyltransferase | 1-isotetradecanoyl-sn-glycerol 3-phosphate (12-methyl-tridecanoyl, iso-C14) + fa1coa,Iso-C14:0 CoA Isotetradecanoyl-CoA → CoA + H+ + 1,2-diisotetradecanoyl-sn-glycerol 3-phosphate (12-methyl-tridecanoyl, iso-C14) | cytosol | - | g.23549.CDS.1161 | -
isotetradecanoyl-phosphatidate cytidylyltransferase | CTP + H+ + 1,2-diisotetradecanoyl-sn-glycerol 3-phosphate (12-methyl-tridecanoyl, iso-C14) → CDP-1,2-diisotetradecanoylglycerol (12-methyl-tridecanoyl, iso-C14) + Diphosphate | cytosol | - | g.23549.CDS.639 | -
isotetradecanoyl-CDPdiacylglycerolsn-glycerol-3-phosphate 3-phosphatidyltransferase | CDP-1,2-diisotetradecanoylglycerol (12-methyl-tridecanoyl, iso-C14) + Glycerol 3-phosphate → CMP + H+ + Phosphatidylglycerophosphate (12-methyltridecanoyl, iso-C14) | cytosol | - | g.23549.CDS.166 | -
isotetradecanoyl-CDPdiacylglycerol-serine O-phosphatidyltransferase | CDP-1,2-diisotetradecanoylglycerol (12-methyl-tridecanoyl, iso-C14) + L-serine → CMP + H+ + Phosphatidylserine (12-methyl-tridecanoyl, iso-C14) | cytosol | - | g.23549.CDS.3921 | -
isotetradecanoyl-phosphatidylserine decarboxylase | H+ + Phosphatidylserine (12-methyl-tridecanoyl, iso-C14) → CO2 + Phosphatidylethanolamine (12-methyl-tridecanoyl, iso-C14) | cytosol | - | g.23549.CDS.4216 | -
isopentadecanoyl-glycerol-3-phosphate O-acyltransferase | Glycerol 3-phosphate + H+ + fa3coa,Iso-C15:0 CoA Isopentadecanoyl-CoA → 1-isopentadecanoyl-sn-glycerol 3-phosphate (13-methyl-tetradecanoyl, iso-C15) + CoA | cytosol | - | (g.23549.CDS.632 or g.23549.CDS.338) and g.23549.CDS.1031 | -
isopentadecanoyl-1-acylglycerol-3-phosphate O-acyltransferase | 1-isopentadecanoyl-sn-glycerol 3-phosphate (13-methyl-tetradecanoyl, iso-C15) + fa3coa,Iso-C15:0 CoA Isopentadecanoyl-CoA → CoA + H+ + 1,2-diisopentadecanoyl-sn-glycerol 3-phosphate (13-methyl-tetradecanoyl, iso-C15) | cytosol | - | g.23549.CDS.1161 | -
isopentadecanoyl-phosphatidate cytidylyltransferase | CTP + H+ + 1,2-diisopentadecanoyl-sn-glycerol 3-phosphate (13-methyl-tetradecanoyl, iso-C15) → CDP-1,2-diisopentadecanoylglycerol (13-methyl-tetradecanoyl, iso-C15) + Diphosphate | cytosol | - | g.23549.CDS.639 | -
isopentadecanoyl-CDPdiacylglycerolsn-glycerol-3-phosphate 3-phosphatidyltransferase | CDP-1,2-diisopentadecanoylglycerol (13-methyl-tetradecanoyl, iso-C15) + Glycerol 3-phosphate → CMP + H+ + Phosphatidylglycerophosphate (13-methyltetradecanoyl, iso-C15) | cytosol | - | g.23549.CDS.166 | -
isopentadecanoyl-CDPdiacylglycerol-serine O-phosphatidyltransferase | CDP-1,2-diisopentadecanoylglycerol (13-methyl-tetradecanoyl, iso-C15) + L-serine → CMP + H+ + Phosphatidylserine (13-methyl-tetradecanoyl, iso-C15) | cytosol | - | g.23549.CDS.3921 | -
isopentadecanoyl-phosphatidylserine decarboxylase | H+ + Phosphatidylserine (13-methyl-tetradecanoyl, iso-C15) → CO2 + Phosphatidylethanolamine (13-methyl-tetradecanoyl, iso-C15) | cytosol | - | g.23549.CDS.4216 | -
isohexadecanoyl-glycerol-3-phosphate O-acyltransferase | Glycerol 3-phosphate + H+ + fa6coa,Iso-C16:0 CoA Isohexadecanoyl-CoA → 1-isohexadecanoyl-sn-glycerol 3-phosphate (14-methyl-pentadecanoyl, iso-C16) + CoA | cytosol | - | (g.23549.CDS.338 or g.23549.CDS.632) and g.23549.CDS.1031 | -
isohexadecanoyl-1-acylglycerol-3-phosphate O-acyltransferase | 1-isohexadecanoyl-sn-glycerol 3-phosphate (14-methyl-pentadecanoyl, iso-C16) + fa6coa,Iso-C16:0 CoA Isohexadecanoyl-CoA → CoA + H+ + 1,2-diisohexadecanoyl-sn-glycerol 3-phosphate (14-methyl-pentadecanoyl, iso-C16) | cytosol | - | g.23549.CDS.1161 | -
isohexadecanoyl-phosphatidate cytidylyltransferase | CTP + H+ + 1,2-diisohexadecanoyl-sn-glycerol 3-phosphate (14-methyl-pentadecanoyl, iso-C16) → CDP-1,2-diisohexadecanoylglycerol (14-methyl-pentadecanoyl, iso-C16) + Diphosphate | cytosol | - | g.23549.CDS.639 | -
isohexadecanoyl-CDPdiacylglycerolsn-glycerol-3-phosphate 3-phosphatidyltransferase | CDP-1,2-diisohexadecanoylglycerol (14-methyl-pentadecanoyl, iso-C16) + Glycerol 3-phosphate → CMP + H+ + Phosphatidylglycerophosphate (14-methylpentadecanoyl, iso-C16) | cytosol | - | g.23549.CDS.166 | -
isohexadecanoyl-CDPdiacylglycerol-serine O-phosphatidyltransferase | CDP-1,2-diisohexadecanoylglycerol (14-methyl-pentadecanoyl, iso-C16) + L-serine → CMP + H+ + Phosphatidylserine (14-methyl-pentadecanoyl, iso-C16) | cytosol | - | g.23549.CDS.3921 | -
isohexadecanoyl-phosphatidylserine decarboxylase | H+ + Phosphatidylserine (14-methyl-pentadecanoyl, iso-C16) → CO2 + Phosphatidylethanolamine (14-methyl-pentadecanoyl, iso-C16) | cytosol | - | g.23549.CDS.4216 | -
isoheptadecanoyl-glycerol-3-phosphate O-acyltransferase | Glycerol 3-phosphate + fa11coa, Iso-C17:0 CoA Isoheptadecanoyl-CoA → 1-isoheptadecanoyl-sn-glycerol 3-phosphate (15-methyl-hexadecanoyl, iso-C17) + CoA | cytosol | - | (g.23549.CDS.338 or g.23549.CDS.632) and g.23549.CDS.1031 | -
isoheptadecanoyl-1-acylglycerol-3-phosphate O-acyltransferase | 1-isoheptadecanoyl-sn-glycerol 3-phosphate (15-methyl-hexadecanoyl, iso-C17) + fa11coa, Iso-C17:0 CoA Isoheptadecanoyl-CoA → CoA + 1,2-diisoheptadecanoyl-sn-glycerol 3-phosphate (15-methyl-hexadecanoyl, iso-C17) | cytosol | - | g.23549.CDS.1161 | -
isoheptadecanoyl-phosphatidate cytidylyltransferase | CTP + H+ + 1,2-diisoheptadecanoyl-sn-glycerol 3-phosphate (15-methyl-hexadecanoyl, iso-C17) → CDP-1,2-diisoheptadecanoylglycerol (15-methyl-hexadecanoyl, iso-C17) + Diphosphate | cytosol | - | g.23549.CDS.639 | -
isoheptadecanoyl-CDPdiacylglycerolsn-glycerol-3-phosphate 3-phosphatidyltransferase | CDP-1,2-diisoheptadecanoylglycerol (15-methyl-hexadecanoyl, iso-C17) + Glycerol 3-phosphate → CMP + H+ + Phosphatidylglycerophosphate (15-methyl-hexadecanoyl, iso-C17) | cytosol | - | g.23549.CDS.166 | -
isoheptadecanoyl-Phosphatidylglycerophosphate phosphohydrolase | H2O + Phosphatidylglycerophosphate (15-methyl-hexadecanoyl, iso-C17) → Phosphatidylglycerol (15-methyl-hexadecanoyl, iso-C17) + phosphate | cytosol | - | unknown gene | -
isoheptadecanoyl-CDPdiacylglycerol-serine O-phosphatidyltransferase | CDP-1,2-diisoheptadecanoylglycerol (15-methyl-hexadecanoyl, iso-C17) + L-serine → CMP + H+ + Phosphatidylserine (15-methyl-hexadecanoyl, iso-C17) | cytosol | - | g.23549.CDS.3921 | -
isoheptadecanoyl-phosphatidylserine decarboxylase | H+ + Phosphatidylserine (15-methyl-hexadecanoyl, iso-C17) → CO2 + Phosphatidylethanolamine (15-methyl-hexadecanoyl, iso-C17) | cytosol | - | g.23549.CDS.4216 | -
isoheptadecanoyl-phosphatidic acid phosphatase | H2O + 1,2-diisoheptadecanoyl-sn-glycerol 3-phosphate (15-methyl-hexadecanoyl, iso-C17) → 1,2-Diisoheptadecanoyl-sn-glycerol + phosphate | cytosol | - | - | -
isoheptadecanoyl-Diacylglycerol kinase | 1,2-Diisoheptadecanoyl-sn-glycerol + ATP → ADP + H+ + 1,2-diisoheptadecanoyl-sn-glycerol 3-phosphate (15-methyl-hexadecanoyl, iso-C17) | cytosol | - | g.23549.CDS.3513 | -
glycerol-3-phosphate cytidylyltransferase | CTP + Glycerol 3-phosphate + H+ → CDPglycerol + Diphosphate | cytosol | 2.7.7.39 | g.23549.CDS.948 | -
Glycerol-3-Phosphate Dehydrogenase (NAD) | Glycerol 3-phosphate + NAD+ ⇌ Dihydroxyacetone phosphate + H+ + NADH | cytosol | 1.1.1.8, 1.1.1.94 | g.23549.CDS.3191 or g.23549.CDS.3191 | -
Alkaline Phosphatase | Dihydroxyacetone phosphate + H2O → glycerone + phosphate | cytosol | 3.1.3, 3.1.3.1, 3.1.3.2 | g.23549.CDS.1254 or g.23549.CDS.1462 or g.23549.CDS.3509 | -
glycerol-3-phosphate dehydrogenase (NADP) | Glycerol 3-phosphate + NADP+ ⇌ Dihydroxyacetone phosphate + H+ + NADPH | cytosol | 1.1.1.94 | g.23549.CDS.3191 or g.23549.CDS.3191 | -
glycerol-3-phosphate dehydrogenase (ubiquinone-8) | Glycerol 3-phosphate + Ubiquinone-8 → Dihydroxyacetone phosphate + Ubiquinol-8 | cytosol | - | g.23549.CDS.1568 | -
glycerol-3-phosphate dehydrogenase (menaquinone-8) | Glycerol 3-phosphate + Menaquinone 8 → Dihydroxyacetone phosphate + Menaquinol 8 | cytosol | - | g.23549.CDS.1568 | -
glycerol-3-phosphate dehydrogenase (demethylmenaquinone-8) | 2-Demethylmenaquinone 8 + Glycerol 3-phosphate → 2-Demethylmenaquinol 8 + Dihydroxyacetone phosphate | cytosol | 1.1.99.5 | g.23549.CDS.1568 | -
glycerol 3 phosphate dehydrogenase FAD irreversible | FAD + Glycerol 3-phosphate → Dihydroxyacetone phosphate + FADH2 | cytosol | - | g.23549.CDS.1568 | -
Phosphatidylserine syntase (n-C18:0) | CDP-1,2-dioctadecanoylglycerol + L-serine → CMP + H+ + phosphatidylserine (dioctadecanoyl, n-C18:0) | cytosol | 2.7.8.8 | g.23549.CDS.3921 | -
Phosphatidylserine decarboxylase (n-C18:0) | H+ + phosphatidylserine (dioctadecanoyl, n-C18:0) → CO2 + phosphatidylethanolamine (dioctadecanoyl, n-C18:0) | cytosol | 4.1.1.65 | g.23549.CDS.4216 | -
anteisopentadecanoyl-UDP-glucosyltransferase (monoglucosyl) | 1,2-Dianteisopentadecanoyl-sn-glycerol + UDPglucose ⇌ H+ + Monoglucosyl-1,2 dianteisopentadecanoylglycerol + UDP | cytosol | - | g.23549.CDS.2348 or g.23549.CDS.362 | -
anteisopentadecanoyl-UDP-glucosyltransferase (diglucosyl) | Monoglucosyl-1,2 dianteisopentadecanoylglycerol + UDPglucose ⇌ Diglucosyl-1,2 dianteisopentadecanoylglycerol + H+ + UDP | cytosol | - | g.23549.CDS.362 or g.23549.CDS.2348 | -
apolipoprotein N acyl transferase | Acetyl-CoA + H2O + 2,3,4,5-Tetrahydrodipicolinate ⇌ N Acetyl L 2 amino 6 oxopimelate + CoA | cytosol | - | g.23549.CDS.494 | -
6-carboxyhexanoate-CoA ligase | ATP + CoA + Pimelate → AMP + Pimeloyl-CoA + Diphosphate | cytosol | 6.2.1.14 | g.23549.CDS.2158 | -
diacylglycerol kinase (n-C12:0) | 1,2-Diacyl-sn-glycerol (didodecanoyl, n-C12:0) + ATP → ADP + H+ + 1,2-didodecanoyl-sn-glycerol 3-phosphate | cytosol | - | g.23549.CDS.3513 | -
diacylglycerol kinase (n-C14:0) | 1,2-Diacyl-sn-glycerol (ditetradecanoyl, n-C14:0) + ATP → ADP + H+ + 1,2-ditetradecanoyl-sn-glycerol 3-phosphate | cytosol | - | g.23549.CDS.3513 | -
diacylglycerol kinase (n-C14:1) | 1,2-Diacyl-sn-glycerol (ditetradec-7-enoyl, n-C14:1) + ATP → ADP + H+ + 1,2-ditetradec-7-enoyl-sn-glycerol 3-phosphate | cytosol | - | g.23549.CDS.3513 | -
diacylglycerol kinase (n-C16:0) | 1,2-Diacyl-sn-glycerol (dihexadecanoyl, n-C16:0) + ATP → ADP + H+ + 1,2-dihexadecanoyl-sn-glycerol 3-phosphate | cytosol | 2.7.1.107 | g.23549.CDS.3513 | -
diacylglycerol kinase (n-C16:1) | 1,2-Diacyl-sn-glycerol (dihexadec-9-enoyl, n-C16:1) + ATP → ADP + H+ + 1,2-dihexadec-9-enoyl-sn-glycerol 3-phosphate | cytosol | - | g.23549.CDS.3513 | -
diacylglycerol kinase (n-C18:1) | 1,2-Diacyl-sn-glycerol (dioctadec-11-enoyl, n-C18:1) + ATP → ADP + H+ + 1,2-dioctadec-11-enoyl-sn-glycerol 3-phosphate | cytosol | - | g.23549.CDS.3513 | -
Glycerophosphodiester Phosphodiesterase (Glycerophosphocholine) | sn-Glycero-3-phosphocholine + H2O → Choline + Glycerol 3-phosphate + H+ | cytosol | 3.1.4.2, 3.1.4.46 | (g.23549.CDS.915 or g.23549.CDS.328) or (g.23549.CDS.4139 or g.23549.CDS.2456) | -
anteisopentadecanoyl-Diacylglycerol kinase | 1,2-Dianteisopentadecanoyl-sn-glycerol + ATP → ADP + H+ + 1,2-dianteisopentadecanoyl-sn-glycerol 3-phosphate (12-methyl-tetradecanoyl, anteiso-C15) | cytosol | - | g.23549.CDS.3513 | -
isohexadecanoyl-Diacylglycerol kinase | 1,2-Diisohexadecanoyl-sn-glycerol + ATP → ADP + H+ + 1,2-diisohexadecanoyl-sn-glycerol 3-phosphate (14-methyl-pentadecanoyl, iso-C16) | cytosol | - | g.23549.CDS.3513 | -
isopentadecanoyl-Diacylglycerol kinase | 1,2-Diisopentadecanoyl-sn-glycerol + ATP → ADP + H+ + 1,2-diisopentadecanoyl-sn-glycerol 3-phosphate (13-methyl-tetradecanoyl, iso-C15) | cytosol | - | g.23549.CDS.3513 | -
isotetradecanoyl-Diacylglycerol kinase | 1,2-Diisotetradecanoyl-sn-glycerol + ATP → ADP + H+ + 1,2-diisotetradecanoyl-sn-glycerol 3-phosphate (12-methyl-tridecanoyl, iso-C14) | cytosol | - | g.23549.CDS.3513 | -
Lysophospholipase L1 (2-acylglycerophosphoethanolamine, n-C12:0) | 1-Acyl-sn-glycero-3-phosphoethanolamine (n-C12:0) + H2O → laurate + sn-Glycero-3-phosphoethanolamine + H+ | cytosol | - | g.23549.CDS.2219 | -
Glycerophosphodiester phosphodiesterase (Glycerophosphoethanolamine) | sn-Glycero-3-phosphoethanolamine + H2O → Ethanolamine + Glycerol 3-phosphate + H+ | cytosol | 3.1.4.2, 3.1.4.46 | (g.23549.CDS.915 or g.23549.CDS.328) or (g.23549.CDS.2456 or g.23549.CDS.4139) | -
Lysophospholipase L1 (2-acylglycerophosphoethanolamine, n-C14:0) | 1-Acyl-sn-glycero-3-phosphoethanolamine (n-C14:0) + H2O → sn-Glycero-3-phosphoethanolamine + H+ + tetradecanoate (n-C14:0) | cytosol | - | g.23549.CDS.2219 | -
Lysophospholipase L1 (2-acylglycerophosphoethanolamine, n-C14:1) | 1-Acyl-sn-glycero-3-phosphoethanolamine (n-C14:1) + H2O → sn-Glycero-3-phosphoethanolamine + H+ + tetradecenoate (n-C14:1) | cytosol | - | g.23549.CDS.2219 | -
Lysophospholipase L1 (2-acylglycerophosphoethanolamine, n-C16:0) | 1-Acyl-sn-glycero-3-phosphoethanolamine (n-C16:0) + H2O → sn-Glycero-3-phosphoethanolamine + H+ + Hexadecanoate (n-C16:0) | cytosol | - | g.23549.CDS.2219 | -
Lysophospholipase L1 (2-acylglycerophosphoethanolamine, n-C16:1) | 1-Acyl-sn-glycero-3-phosphoethanolamine (n-C16:1) + H2O → sn-Glycero-3-phosphoethanolamine + H+ + Hexadecenoate (n-C16:1) | cytosol | - | g.23549.CDS.2219 | -
Lysophospholipase L1 (2-acylglycerophosphoethanolamine, n-C18:0) | 1-Acyl-sn-glycero-3-phosphoethanolamine (n-C18:0) + H2O → sn-Glycero-3-phosphoethanolamine + H+ + octadecanoate (n-C18:0) | cytosol | - | g.23549.CDS.2219 | -
Lysophospholipase L1 (2-acylglycerophosphoethanolamine, n-C18:1) | 1-Acyl-sn-glycero-3-phosphoethanolamine (n-C18:1) + H2O → sn-Glycero-3-phosphoethanolamine + H+ + octadecenoate (n-C18:1) | cytosol | - | g.23549.CDS.2219 | -
Lysophospholipase L1 (2-acylglycerophosphoglycerol, n-C12:0) | 1-Acyl-sn-glycero-3-phosphoglycerol (n-C12:0) + H2O → laurate + Glycerophosphoglycerol + H+ | cytosol | - | g.23549.CDS.2219 | -
Glycerophosphodiester phosphodiesterase (Glycerophosphoglycerol) | Glycerophosphoglycerol + H2O → Glycerol 3-phosphate + Glycerol + H+ | cytosol | 3.1.4.46 | (g.23549.CDS.328 or g.23549.CDS.915) or (g.23549.CDS.2456 or g.23549.CDS.4139) | -
Lysophospholipase L1 (2-acylglycerophosphoglycerol, n-C14:0) | 1-Acyl-sn-glycero-3-phosphoglycerol (n-C14:0) + H2O → Glycerophosphoglycerol + H+ + tetradecanoate (n-C14:0) | cytosol | - | g.23549.CDS.2219 | -
Lysophospholipase L1 (2-acylglycerophosphoglycerol, n-C14:1) | 1-Acyl-sn-glycero-3-phosphoglycerol (n-C14:1) + H2O → Glycerophosphoglycerol + H+ + tetradecenoate (n-C14:1) | cytosol | - | g.23549.CDS.2219 | -
Lysophospholipase L1 (2-acylglycerophosphoglycerol, n-C16:0) | 1-Acyl-sn-glycero-3-phosphoglycerol (n-C16:0) + H2O → Glycerophosphoglycerol + H+ + Hexadecanoate (n-C16:0) | cytosol | - | g.23549.CDS.2219 | -
Lysophospholipase L1 (2-acylglycerophosphoglycerol, n-C16:1) | 1-Acyl-sn-glycero-3-phosphoglycerol (n-C16:1) + H2O → Glycerophosphoglycerol + H+ + Hexadecenoate (n-C16:1) | cytosol | - | g.23549.CDS.2219 | -
Lysophospholipase L1 (2-acylglycerophosphoglycerol, n-C18:0) | 1-Acyl-sn-glycero-3-phosphoglycerol (n-C18:0) + H2O → Glycerophosphoglycerol + H+ + octadecanoate (n-C18:0) | cytosol | - | g.23549.CDS.2219 | -
Lysophospholipase L1 (2-acylglycerophosphoglycerol, n-C18:1) | 1-Acyl-sn-glycero-3-phosphoglycerol (n-C18:1) + H2O → Glycerophosphoglycerol + H+ + octadecenoate (n-C18:1) | cytosol | - | g.23549.CDS.2219 | -
Lysophospholipase L2 (2-acylglycerophosphotidate, n-C12:0) | 2-dodecanoyl-sn-glycerol 3-phosphate + H2O → laurate + Glycerol 3-phosphate + 2 H+ | cytosol | 3.1.1.5 | g.23549.CDS.2219 | -
Lysophospholipase L2 (2-acylglycerophosphotidate, n-C14:0) | 2-tetradecanoyl-sn-glycerol 3-phosphate + H2O → Glycerol 3-phosphate + 2 H+ + tetradecanoate (n-C14:0) | cytosol | 3.1.1.5 | g.23549.CDS.2219 | -
Lysophospholipase L2 (2-acylglycerophosphotidate, n-C14:1) | 2-tetradec-7-enoyl-sn-glycerol 3-phosphate + H2O → Glycerol 3-phosphate + 2 H+ + tetradecenoate (n-C14:1) | cytosol | 3.1.1.5 | g.23549.CDS.2219 | -
Lysophospholipase L2 (2-acylglycerophosphotidate, n-C16:0) | 2-hexadecanoyl-sn-glycerol 3-phosphate + H2O → Glycerol 3-phosphate + 2 H+ + Hexadecanoate (n-C16:0) | cytosol | 3.1.1.5 | g.23549.CDS.2219 | -
Lysophospholipase L2 (2-acylglycerophosphotidate, n-C16:1) | 2-hexadec-9-enoyl-sn-glycerol 3-phosphate + H2O → Glycerol 3-phosphate + 2 H+ + Hexadecenoate (n-C16:1) | cytosol | - | g.23549.CDS.2219 | -
Lysophospholipase L2 (2-acylglycerophosphotidate, n-C18:0) | 2-octadecanoyl-sn-glycerol 3-phosphate + H2O → Glycerol 3-phosphate + 2 H+ + octadecanoate (n-C18:0) | cytosol | 3.1.1.5 | g.23549.CDS.2219 | -
Lysophospholipase L2 (2-acylglycerophosphotidate, n-C18:1) | 2-octadec-11-enoyl-sn-glycerol 3-phosphate + H2O → Glycerol 3-phosphate + 2 H+ + octadecenoate (n-C18:1) | cytosol | - | g.23549.CDS.2219 | -
Lysophospholipase L2 (2-acylglycerophosphoethanolamine, n-C12:0) | 2-Acyl-sn-glycero-3-phosphoethanolamine (n-C12:0) + H2O → laurate + sn-Glycero-3-phosphoethanolamine + H+ | cytosol | - | g.23549.CDS.2219 | -
Lysophospholipase L2 (2-acylglycerophosphoethanolamine, n-C14:0) | 2-Acyl-sn-glycero-3-phosphoethanolamine (n-C14:0) + H2O → sn-Glycero-3-phosphoethanolamine + H+ + tetradecanoate (n-C14:0) | cytosol | - | g.23549.CDS.2219 | -
Lysophospholipase L2 (2-acylglycerophosphoethanolamine, n-C14:1) | 2-Acyl-sn-glycero-3-phosphoethanolamine (n-C14:1) + H2O → sn-Glycero-3-phosphoethanolamine + H+ + tetradecenoate (n-C14:1) | cytosol | - | g.23549.CDS.2219 | -
Lysophospholipase L2 (2-acylglycerophosphoethanolamine, n-C16:0) | 2-Acyl-sn-glycero-3-phosphoethanolamine (n-C16:0) + H2O → sn-Glycero-3-phosphoethanolamine + H+ + Hexadecanoate (n-C16:0) | cytosol | 3.1.1.5 | g.23549.CDS.2219 | -
Lysophospholipase L2 (2-acylglycerophosphoethanolamine, n-C16:1) | 2-Acyl-sn-glycero-3-phosphoethanolamine (n-C16:1) + H2O → sn-Glycero-3-phosphoethanolamine + H+ + Hexadecenoate (n-C16:1) | cytosol | - | g.23549.CDS.2219 | -
Lysophospholipase L2 (2-acylglycerophosphoethanolamine, n-C18:0) | 2-Acyl-sn-glycero-3-phosphoethanolamine (n-C18:0) + H2O → sn-Glycero-3-phosphoethanolamine + H+ + octadecanoate (n-C18:0) | cytosol | 3.1.1.5 | g.23549.CDS.2219 | -
Lysophospholipase L2 (2-acylglycerophosphoethanolamine, n-C18:1) | 2-Acyl-sn-glycero-3-phosphoethanolamine (n-C18:1) + H2O → sn-Glycero-3-phosphoethanolamine + H+ + octadecenoate (n-C18:1) | cytosol | - | g.23549.CDS.2219 | -
Lysophospholipase L2 (2-acylglycerophosphoglycerol, n-C12:0) | 2-Acyl-sn-glycero-3-phosphoglycerol (n-C12:0) + H2O → laurate + Glycerophosphoglycerol + H+ | cytosol | - | g.23549.CDS.2219 | -
Lysophospholipase L2 (2-acylglycerophosphoglycerol, n-C14:0) | 2-Acyl-sn-glycero-3-phosphoglycerol (n-C14:0) + H2O → Glycerophosphoglycerol + H+ + tetradecanoate (n-C14:0) | cytosol | - | g.23549.CDS.2219 | -
Lysophospholipase L2 (2-acylglycerophosphoglycerol, n-C14:1) | 2-Acyl-sn-glycero-3-phosphoglycerol (n-C14:1) + H2O → Glycerophosphoglycerol + H+ + tetradecenoate (n-C14:1) | cytosol | - | g.23549.CDS.2219 | -
Lysophospholipase L2 (2-acylglycerophosphoglycerol, n-C16:0) | 2-Acyl-sn-glycero-3-phosphoglycerol (n-C16:0) + H2O → Glycerophosphoglycerol + H+ + Hexadecanoate (n-C16:0) | cytosol | - | g.23549.CDS.2219 | -
Lysophospholipase L2 (2-acylglycerophosphoglycerol, n-C16:1) | 2-Acyl-sn-glycero-3-phosphoglycerol (n-C16:1) + H2O → Glycerophosphoglycerol + H+ + Hexadecenoate (n-C16:1) | cytosol | - | g.23549.CDS.2219 | -
Lysophospholipase L2 (2-acylglycerophosphoglycerol, n-C18:0) | 2-Acyl-sn-glycero-3-phosphoglycerol (n-C18:0) + H2O → Glycerophosphoglycerol + H+ + octadecanoate (n-C18:0) | cytosol | - | g.23549.CDS.2219 | -
Lysophospholipase L2 (2-acylglycerophosphoglycerol, n-C18:1) | 2-Acyl-sn-glycero-3-phosphoglycerol (n-C18:1) + H2O → Glycerophosphoglycerol + H+ + octadecenoate (n-C18:1) | cytosol | - | g.23549.CDS.2219 | -
Phosphoethanolamine Cytidyltransferase | CTP + O-phosphonatoethanaminium(1-) + H+ → CDP-ethanolamine(1-) + Diphosphate | cytosol | 2.7.7.14 | g.23549.CDS.3155 | -